One subsystem of Results_151012_glucose_0.25_iMM904_NADcorrected_1127_FTHFLm_YPD (tlawrence3/Tasmanian-Devil), a genome-scale metabolic model of Saccharomyces cerevisiae S288C: 4 reactions and 6 genes.
The model file names no subsystems; reactions are grouped by the subsystem or pathway that their identifiers have in BiGG, VMH, KEGG or MetaCyc, so a group may be only a fragment of its pathway.

1. Diamine transaminase, EC 2.3.1.57
   Acetyl_CoA + Spermine => N1_Acetylspermine + Coenzyme_A + H  (cytosol)

2. Indole 3 pyruvate decarboxylase, EC 4.1.1.43, 4.1.1.74
   H + Indolepyruvate <=> CO2 + Indole 3 acetaldehyde  (cytosol)
   Genes: PDC5 [YLR134W] or PDC1 [YLR044C] or PDC6 [YGR087C] or ARO10 [YDR380W]

3. Phenylalanine transaminase, EC 2.6.1.1, 2.6.1.5, 2.6.1.57
   2_Oxoglutarate + L_Phenylalanine <=> L_Glutamate + Phenylpyruvate  (cytosol)
   Genes: ARO9 [YHR137W] or ARO8 [YGL202W]

4. Prephenate dehydrogenase, EC 1.3.1.12
   NAD+ + Prephenate => 3 4 Hydroxyphenyl pyruvate + CO2 + Nicotinamide adenine dinucleotide reduced  (cytosol)

Subsystem: Tyrosine, Tryptophan, and Phenylalanine Metabolism